One subsystem of 28132.5 (emmamglass/Bacterial_Pathogens_GENRE_Database), a genome-scale metabolic model of Prevotella melaninogenica: 5 reactions and 5 genes.
The model file names no subsystems; reactions are grouped by the subsystem or pathway that their identifiers have in BiGG, VMH, KEGG or MetaCyc, so a group may be only a fragment of its pathway.
Gene identifiers with a prefix, such as rch:RUM_09930, appear to be sequence matches in KEGG and can belong to other species.

reaction | equation | compartment | EC | gene rule | PMID
ATP:propanoate adenyltransferase | Propionate + ATP -> Propionyladenylate + PPi | cytosol | 6.2.1.1, 6.2.1.17 | rch:RUM_09930 or pmz:HMPREF0659_A6199 | -
Propionyladenylate:Coa Propionyltransferase | CoA + Propionyladenylate <-> AMP + H+ + Propionyl-CoA | cytosol | 6.2.1.1, 6.2.1.17 | rch:RUM_09930 or pmz:HMPREF0659_A6199 | -
2-Oxobutanoate formate lyase | 2-Oxobutyrate + CoA <-> Formate + Propionyl-CoA | cytosol | 2.3.1.-, 2.3.1.54 | pmz:HMPREF0659_A7109 | -
PTAALT-RXN | Phosphate + Propionyl-CoA <-> CoA + Propionyl phosphate | cytosol | 2.3.1.-, 2.3.1.222, 2.3.1.8 | pmz:HMPREF0659_A6214 | -
ATP:propanoate phosphotransferase | ATP + Propionate <-> Propionyl phosphate + ADP | cytosol | 2.7.2.1, 2.7.2.15 | pmz:HMPREF0659_A6215 | -

Subsystem: Propanoate metabolism